Aminoacyl-tRNA biosynthesis in Streptococcus sp. 'group B'
Subsystem of 1319.3 (emmamglass/Bacterial_Pathogens_GENRE_Database), a genome-scale metabolic model of Streptococcus sp. 'group B'. It holds 21 reactions and 32 genes.
The model file names no subsystems; reactions are grouped by the subsystem or pathway that their identifiers have in BiGG, VMH, KEGG or MetaCyc, so a group may be only a fragment of its pathway.
Identifiers like sagt:GBSCOH1_1411 are KEGG genes, often of other species, which seem to stand in for this genome's matching genes.

- L-Methionine + tRNA(Met) + ATP ⇌ L-Methionyl-tRNA + PPi + AMP + H+ in the cytosol. L-Methionine:tRNAMet ligase (AMP-forming) (EC 6.1.1.10), encoded by sagt:GBSCOH1_1411.
- L-Lysine + tRNA(Lys) + ATP ⇌ L-Lysyl-tRNA + PPi + AMP in the cytosol. L-Lysine:tRNALys ligase (AMP-forming) (EC 6.1.1.6), encoded by ahk:NCTC10172_01115 or pfr:PFREUD_03900 or sng:SNE_A16900 or sagt:GBSCOH1_0677.
- L-Tryptophan + tRNA(Trp) + ATP ⇌ L-Tryptophanyl-tRNA(Trp) + PPi + AMP + H+ in the cytosol. L-Tryptophan -tRNA(Trp) ligase (AMP-forming) (EC 6.1.1.2), encoded by sag:SAG2168.
- L-Phenylalanine + tRNA(Phe) + ATP ⇌ L-Phenylalanyl-tRNA(Phe) + PPi + AMP + H+ in the cytosol. L-Phenylalanine:tRNA(Ala) ligase (AMP-forming) (EC 6.1.1.20), encoded by sag:SAG0869 or upi:EJG51_000075 or sagt:GBSCOH1_0798.
- ATP + L-Alanine + tRNA(Ala) ⇌ PPi + AMP + H+ + L-Alanyl-tRNA in the cytosol. Alanine---Trna Ligase (EC 6.1.1.7), encoded by sagt:GBSCOH1_0736.
- tRNA(Pro) + L-Proline + ATP ⇌ L-Prolyl-tRNA(Pro) + PPi + AMP + 2 H+ in the cytosol. L-Proline:tRNA(Pro) ligase (AMP-forming) (EC 6.1.1.15), encoded by sagt:GBSCOH1_1706.
- L-Valine + tRNA(Val) + ATP ⇌ L-Valyl-tRNA(Val) + PPi + AMP + H+ in the cytosol. L-Valine:tRNAVal ligase (AMP-forming) (EC 6.1.1.9), encoded by sagt:GBSCOH1_0428.
- tRNA(Cys) + ATP + L-Cysteine ⇌ L-Cysteinyl-tRNA(Cys) + PPi + AMP + H+ in the cytosol. L-Cysteine:tRNA(Cys) ligase (AMP-forming) (EC 6.1.1.16), encoded by san:cysS or mpu:MYPU_1770.
- L-Threonine + tRNA(Thr) + ATP ⇌ L-Threonyl-tRNA(Thr) + PPi + AMP + 2 H+ in the cytosol. L-Threonine:tRNA(Thr) ligase (AMP-forming) (EC 6.1.1.3), encoded by sagt:GBSCOH1_0638.
- tRNA(Gly) + ATP + Glycine ⇌ Glycyl-tRNA(Gly) + PPi + AMP + H+ in the cytosol. Glycine:tRNA(Gly) ligase (AMP-forming) (EC 6.1.1.14), encoded by sag:SAG0268 or pse:NH8B_0849 or sagt:GBSCOH1_0252.
- L-Isoleucine + tRNA(Ile) + ATP ⇌ L-Isoleucyl-tRNA(Ile) + PPi + AMP + H+ in the cytosol. Isoleucyl-tRNA synthetase (EC 6.1.1.5), encoded by sagi:MSA_5890 or gxl:H845_2502.
- L-Tyrosine + tRNA(Tyr) + ATP ⇌ L-Tyrosyl-tRNA(Tyr) + PPi + AMP + H+ in the cytosol. L-Tyrosine:tRNA(Tyr) ligase (AMP-forming) (EC 6.1.1.1), encoded by sag:SAG0158 or mbc:MYB_02065.
- tRNA(Asn) + ATP + L-Asparagine ⇌ PPi + AMP + H+ + Asn-tRNA(Asn) in the cytosol. Asparaginyl-Trna Synthetase, Miotchondrial (EC 6.1.1.22), encoded by sagr:SAIL_6470.
- Asn-tRNA(Asn) + ADP + Phosphate + L-Glutamate + 2 H+ ⇌ Asp-tRNA(Asn) + H2O + ATP + L-Glutamine in the cytosol. Asp-tRNA(Asn):L-glutamine amido-ligase (ADP-forming) (EC 6.3.5.6), encoded by sagt:GBSCOH1_1520 or sag:SAG1667 or sag:SAG1668.
- Glu-tRNA(Gln) + H2O + ATP + L-Glutamine ⇌ Gln-tRNA(Gln) + ADP + Phosphate + L-Glutamate + H+ in the cytosol. Glu-Trna(Gln):L-Glutamine Amido-Ligase(Adp-Forming) (EC 6.3.5.7), encoded by sagt:GBSCOH1_1520 or sag:SAG1667 or sag:SAG1668.
- tRNA(Gln) + ATP + L-Glutamate ⇌ PPi + AMP + Glu-tRNA(Gln) in the cytosol. Glutamate-Trna Ligase (Glutamyl-Trna Synthetase) (Glurs), Putative (EC 6.1.1.24), encoded by sagt:GBSCOH1_0115.
- tRNA(Asp) + ATP + L-Aspartate ⇌ L-Aspartyl-tRNA(Asp) + PPi + AMP + H+ in the cytosol. Aspartyl-tRNA synthetase (EC 6.1.1.12, 6.1.1.23), encoded by san:aspS.
- L-Histidine + tRNA(His) + ATP ⇌ L-Histidyl-tRNA(His) + PPi + AMP + H+ in the cytosol. Histidyl-tRNA synthetase (EC 6.1.1.21), encoded by sagt:GBSCOH1_1908.
- tRNA(Arg) + ATP + L-Arginine ⇌ L-Arginyl-tRNA + PPi + AMP + H+ in the cytosol. Arginyl-tRNA synthetase (EC 6.1.1.19), encoded by sagt:GBSCOH1_1903.
- tRNA(Ser) + ATP + L-Serine ⇌ L-Seryl-tRNA(Ser) + PPi + AMP + 2 H+ in the cytosol. L-Serine:tRNA(Ser) ligase (AMP-forming) (EC 6.1.1.11), encoded by sagt:GBSCOH1_0336.
- tRNA(Leu) + ATP + L-Leucine ⇌ L-Leucyl-tRNA + PPi + AMP + H+ in the cytosol. L-Leucine:tRNA(Leu) ligase (AMP-forming) (EC 6.1.1.4), encoded by sagt:GBSCOH1_1858.

Genes: sagt:GBSCOH1_1411, ahk:NCTC10172_01115, pfr:PFREUD_03900, sng:SNE_A16900, sagt:GBSCOH1_0677, sag:SAG2168, sag:SAG0869, upi:EJG51_000075, sagt:GBSCOH1_0798, sagt:GBSCOH1_0736, sagt:GBSCOH1_1706, sagt:GBSCOH1_0428, san:cysS, mpu:MYPU_1770, sagt:GBSCOH1_0638, sagt:GBSCOH1_1520, sag:SAG1667, sag:SAG1668, sag:SAG0268, pse:NH8B_0849, sagt:GBSCOH1_0252, sagi:MSA_5890, gxl:H845_2502, sag:SAG0158, mbc:MYB_02065, sagr:SAIL_6470, san:aspS, sagt:GBSCOH1_1908, sagt:GBSCOH1_1903, sagt:GBSCOH1_0336, sagt:GBSCOH1_1858, sagt:GBSCOH1_0115